A KEGG organism pathway
Organism: Serratia plymuthica 4Rx13 (Prokaryotes > Bacteria > Enterobacteria > Serratia)
Projected from a reference pathway through KEGG orthologs, so not all of it need apply to this organism.

Reactions:
  UDP-N-acetyl-alpha-D-glucosamine => UDP-N-acetyl-3-(1-carboxyvinyl)-D-glucosamine. Phosphoenolpyruvate + UDP-N-acetyl-alpha-D-glucosamine <=> UDP-N-acetyl-3-(1-carboxyvinyl)-D-glucosamine + Orthophosphate (R00660, EC 2.5.1.7). Catalysed by UDP-N-acetylglucosamine 1-carboxyvinyltransferase: murA (SOD_c41620).
  UDP-N-acetyl-3-(1-carboxyvinyl)-D-glucosamine => UDP-N-acetylmuramate. UDP-N-acetylmuramate + NAD+ <=> UDP-N-acetyl-3-(1-carboxyvinyl)-D-glucosamine + NADH + H+ (R03191, EC 1.3.1.98). Catalysed by UDP-N-acetylmuramate dehydrogenase: murB (SOD_c02220).
  UDP-N-acetylmuramate => UDP-N-acetylmuramoyl-L-alanine. ATP + UDP-N-acetylmuramate + L-Alanine <=> ADP + Orthophosphate + UDP-N-acetylmuramoyl-L-alanine (R03193, EC 6.3.2.8). Catalysed by UDP-N-acetylmuramate--alanine ligase: murC (SOD_c06280).
  UDP-N-acetylmuramoyl-L-alanine => UDP-N-acetylmuramoyl-L-alanyl-D-glutamate. ATP + UDP-N-acetylmuramoyl-L-alanine + D-Glutamate <=> ADP + Orthophosphate + UDP-N-acetylmuramoyl-L-alanyl-D-glutamate (R02783, EC 6.3.2.9). Catalysed by UDP-N-acetylmuramoylalanine--D-glutamate ligase: murD (SOD_c06250).
  UDP-N-acetylmuramoyl-L-alanyl-gamma-D-glutamyl-L-lysine + D-Alanyl-D-alanine => UDPMurNAc(oyl-L-Ala-D-gamma-Glu-L-Lys-D-Ala-D-Ala). ATP + UDP-N-acetylmuramoyl-L-alanyl-gamma-D-glutamyl-L-lysine + D-Alanyl-D-alanine <=> ADP + Orthophosphate + UDPMurNAc(oyl-L-Ala-D-gamma-Glu-L-Lys-D-Ala-D-Ala) (R04573, EC 6.3.2.10). Catalysed by UDP-N-acetylmuramoyl-tripeptide--D-alanyl-D-alanine ligase: murF (SOD_c06230).
  UDPMurNAc(oyl-L-Ala-D-gamma-Glu-L-Lys-D-Ala-D-Ala) + di-trans,poly-cis-Undecaprenyl phosphate => MurAc(oyl-L-Ala-D-gamma-Glu-L-Lys-D-Ala-D-Ala)-diphospho-undecaprenol. UDPMurNAc(oyl-L-Ala-D-gamma-Glu-L-Lys-D-Ala-D-Ala) + di-trans,poly-cis-Undecaprenyl phosphate <=> UMP + MurAc(oyl-L-Ala-D-gamma-Glu-L-Lys-D-Ala-D-Ala)-diphospho-undecaprenol (R05629, EC 2.7.8.13). Catalysed by phospho-N-acetylmuramoyl-pentapeptide-transferase: mraY (SOD_c06240).
  MurAc(oyl-L-Ala-D-gamma-Glu-L-Lys-D-Ala-D-Ala)-diphospho-undecaprenol => Undecaprenyl-diphospho-N-acetylmuramoyl-(N-acetylglucosamine)-L-alanyl-gamma-D-glutamyl-L-lysyl-D-alanyl-D-alanine. MurAc(oyl-L-Ala-D-gamma-Glu-L-Lys-D-Ala-D-Ala)-diphospho-undecaprenol + UDP-N-acetyl-alpha-D-glucosamine <=> Undecaprenyl-diphospho-N-acetylmuramoyl-(N-acetylglucosamine)-L-alanyl-gamma-D-glutamyl-L-lysyl-D-alanyl-D-alanine + UDP (R05662, EC 2.4.1.227). Catalysed by UDP-N-acetylglucosamine--N-acetylmuramyl-(pentapeptide) pyrophosphoryl-undecaprenol N-acetylglucosamine transferase: murG (SOD_c06270).
  UDP-N-acetylmuramoyl-L-alanyl-D-glutamate => UDP-N-acetylmuramoyl-L-alanyl-gamma-D-glutamyl-meso-2,6-diaminopimelate. ATP + UDP-N-acetylmuramoyl-L-alanyl-D-glutamate + meso-2,6-Diaminoheptanedioate <=> ADP + Orthophosphate + UDP-N-acetylmuramoyl-L-alanyl-gamma-D-glutamyl-meso-2,6-diaminopimelate (R02788, EC 6.3.2.13). Catalysed by UDP-N-acetylmuramoyl-L-alanyl-D-glutamate--2,6-diaminopimelate ligase: murE (SOD_c06220).
  UDP-N-acetylmuramoyl-L-alanyl-gamma-D-glutamyl-meso-2,6-diaminopimelate + D-Alanyl-D-alanine => UDP-N-acetylmuramoyl-L-alanyl-D-glutamyl-6-carboxy-L-lysyl-D-alanyl-D-alanine. ATP + UDP-N-acetylmuramoyl-L-alanyl-gamma-D-glutamyl-meso-2,6-diaminopimelate + D-Alanyl-D-alanine <=> ADP + Orthophosphate + UDP-N-acetylmuramoyl-L-alanyl-D-glutamyl-6-carboxy-L-lysyl-D-alanyl-D-alanine (R04617, EC 6.3.2.10). Catalysed by UDP-N-acetylmuramoyl-tripeptide--D-alanyl-D-alanine ligase: murF.
  UDP-N-acetylmuramoyl-L-alanyl-D-glutamyl-6-carboxy-L-lysyl-D-alanyl-D-alanine + di-trans,poly-cis-Undecaprenyl phosphate => Undecaprenyl-diphospho-N-acetylmuramoyl-L-alanyl-D-glutamyl-meso-2,6-diaminopimeloyl-D-alanyl-D-alanine. UDP-N-acetylmuramoyl-L-alanyl-D-glutamyl-6-carboxy-L-lysyl-D-alanyl-D-alanine + di-trans,poly-cis-Undecaprenyl phosphate <=> UMP + Undecaprenyl-diphospho-N-acetylmuramoyl-L-alanyl-D-glutamyl-meso-2,6-diaminopimeloyl-D-alanyl-D-alanine (R05630, EC 2.7.8.13). Catalysed by phospho-N-acetylmuramoyl-pentapeptide-transferase: mraY.
  Undecaprenyl-diphospho-N-acetylmuramoyl-L-alanyl-D-glutamyl-meso-2,6-diaminopimeloyl-D-alanyl-D-alanine => Undecaprenyl-diphospho-N-acetylmuramoyl-(N-acetylglucosamine)-L-alanyl-D-glutamyl-meso-2,6-diaminopimeloyl-D-alanyl-D-alanine. Undecaprenyl-diphospho-N-acetylmuramoyl-L-alanyl-D-glutamyl-meso-2,6-diaminopimeloyl-D-alanyl-D-alanine + UDP-N-acetyl-alpha-D-glucosamine <=> Undecaprenyl-diphospho-N-acetylmuramoyl-(N-acetylglucosamine)-L-alanyl-D-glutamyl-meso-2,6-diaminopimeloyl-D-alanyl-D-alanine + UDP (R05032, EC 2.4.1.227). Catalysed by UDP-N-acetylglucosamine--N-acetylmuramyl-(pentapeptide) pyrophosphoryl-undecaprenol N-acetylglucosamine transferase: murG.
  UDP-N-acetyl-3-(1-carboxyvinyl)-D-glucosamine => UDP-N-acetylmuramate. UDP-N-acetylmuramate + NADP+ <=> UDP-N-acetyl-3-(1-carboxyvinyl)-D-glucosamine + NADPH + H+ (R03192, EC 1.3.1.98). Catalysed by UDP-N-acetylmuramate dehydrogenase: murB.
  D-Alanine <=> D-Alanyl-D-alanine. ATP + 2 D-Alanine <=> ADP + Orthophosphate + D-Alanyl-D-alanine (R01150, EC 6.3.2.4). Catalysed by D-alanine-D-alanine ligase: ddl (SOD_c06290), ddlA (SOD_c12510).
  trans,trans-Farnesyl diphosphate => di-trans,poly-cis-Undecaprenyl diphosphate. trans,trans-Farnesyl diphosphate + 8 Isopentenyl diphosphate <=> di-trans,poly-cis-Undecaprenyl diphosphate + 8 Diphosphate (R06447, EC 2.5.1.31). Catalysed by undecaprenyl diphosphate synthase: uppS (SOD_c37500).
  di-trans,poly-cis-Undecaprenyl diphosphate => di-trans,poly-cis-Undecaprenyl phosphate. di-trans,poly-cis-Undecaprenyl diphosphate + H2O <=> di-trans,poly-cis-Undecaprenyl phosphate + Orthophosphate (R05627, EC 3.6.1.27). Catalysed by undecaprenyl-diphosphatase: uppP (SOD_c41010); undecaprenyl-diphosphatase: ybjG (SOD_c15050).

Other genes on the map:
  mtgA (SOD_c41480): monofunctional biosynthetic peptidoglycan transglycosylase MtgA [K03814; EC 2.4.99.28]
  mrcA (SOD_c44100): penicillin-binding protein 1A [K05366; EC 2.4.99.28, 3.4.16.4]
  mrcB (SOD_c39340): penicillin-binding protein 1B [K05365; EC 2.4.99.28, 3.4.16.4]
  pbpC (SOD_c35490): penicillin-binding protein 1C [K05367; EC 2.4.99.28]
  ftsW (SOD_c06260): lipid II flippase FtsW [K03588; EC 2.4.99.28]
  mrdB (SOD_c10660): Rod shape-determining protein RodA [K05837; EC 2.4.99.28]
  mrdA1 (SOD_c10670): penicillin-binding protein 2 [K05515; EC 3.4.16.4]
  mrdA (SOD_c21800): penicillin-binding protein 2 [K05515; EC 3.4.16.4]
  ftsI1 (SOD_c06210): peptidoglycan synthase FtsI [K03587; EC 3.4.16.4]
  ftsI (SOD_c21810): peptidoglycan synthase FtsI [K03587; EC 3.4.16.4]
  dacA (SOD_c10640): D-alanyl-D-alanine carboxypeptidase DacA [K07258; EC 3.4.16.4]
  dacC (SOD_c14990): D-alanyl-D-alanine carboxypeptidase DacC [K07258; EC 3.4.16.4]
  dacD (SOD_c24910): D-alanyl-D-alanine carboxypeptidase DacD [K07258; EC 3.4.16.4]
  dacB (SOD_c03530): D-alanyl-D-alanine carboxypeptidase DacB [K07259; EC 3.4.16.4, 3.4.21.-]

The pathway described above: Peptidoglycan biosynthesis - Serratia plymuthica 4Rx13
KEGG pathway srl00550
Class: Metabolism > Glycan biosynthesis and metabolism

Peptidoglycan is a macromolecule made of long aminosugar strands cross-linked by short peptides. It forms the cell wall in bacteria surrounding the cytoplasmic membrane. The glycan strands are typically comprised of repeating N-acetylglucosamine (GlcNAc) and N-acetylmuramic acid (MurNAc) disaccharides. Each MurNAc is linked to a peptide of three to five amino acid residues. Disaccharide subunits are first assembled on the cytoplasmic side of the bacterial membrane on a polyisoprenoid anchor (lipid I and II). Polymerization of disaccharide subunits by transglycosylases and cross-linking of glycan strands by transpeptidases occur on the other side of the membrane. Bacterial cell wall biosynthesis inhibitors form a major class of antibiotics.
